PHAs Metabolism in an organism or community that the file does not name
Subsystem of iJN739 (federatedcloud/DouglasMetabolicModels), a genome-scale metabolic model of an organism or community that the file does not name. It holds 27 reactions and 4 genes.

reaction | equation | compartment | EC | gene rule | PMID
3R 3 Hydroxyacyl CoANADP oxidoreductase | H + Nicotinamide adenine dinucleotide phosphate reduced + 3 Oxodecanoyl CoA <=> Nicotinamide adenine dinucleotide phosphate + R Hydroxydecanoyl CoA | cytoplasm | 1.1.1.36 | Pput_3800 | 18793442
3 Hydroxyacyl ACPCoA Transacylase | R 3 Hydroxydecanoyl acyl carrier protein + Coenzyme_A <=> acyl carrier protein + R Hydroxydecanoyl CoA | cytoplasm | - | Pput_4315 | 18793442
3 Hydroxyacyl ACPCoA Transacylase | Coenzyme_A + R 3 Hydroxydodecanoyl acyl carrier protein <=> acyl carrier protein + R 3 Hydroxydodecanoyl CoA | cytoplasm | - | Pput_4315 | 18793442
3 Hydroxyacyl ACPCoA Transacylase | Coenzyme_A + R 3 hydroxy cis dodec 5 enoyl acyl carrier protein <=> acyl carrier protein + R Hydroxydodecanoyl 5 en CoA | cytoplasm | - | Pput_4315 | 18793442
3 Hydroxyacyl ACPCoA Transacylase | Coenzyme_A + R 3 Hydroxytetradecanoyl acyl carrier protein <=> acyl carrier protein + R 3 hydroxytetradecanoyl coa | cytoplasm | - | Pput_4315 | 18793442
3 Hydroxyacyl ACPCoA Transacylase | Coenzyme_A + R 3 hydroxy cis myristol 7 eoyl acyl carrier protein <=> acyl carrier protein + R 3 hydroxy cis myristol 7 eoyl CoA | cytoplasm | - | Pput_4315 | 18793442
3 Hydroxyacyl ACPCoA Transacylase | Coenzyme_A + R 3 Hydroxyhexanoyl acyl carrier protein <=> acyl carrier protein + R Hydroxyhexanoyl CoA | cytoplasm | - | Pput_4315 | 18793442
3 Hydroxyacyl ACPCoA Transacylase | Coenzyme_A + R 3 Hydroxyoctanoyl acyl carrier protein <=> acyl carrier protein + R Hydroxyoctanoyl CoA | cytoplasm | - | Pput_4315 | 18793442
Poly 3 hydroxyalkanoate polymerase | R Hydroxyoctanoyl CoA + Medium chain length Polyhydroxyalkanoate growing => Coenzyme_A + C80 Medium chain length Polyhydroxyalkanoate | cytoplasm | - | Pput_4877 or Pput_4877 or Pput_4877 | 18793442
Poly 3 hydroxyalkanoate depolymerase | Coenzyme_A + C80 Medium chain length Polyhydroxyalkanoate => R Hydroxyoctanoyl CoA + Medium chain length Polyhydroxyalkanoate growing | cytoplasm | - | Pput_4878 | 18793442
3R 3 Hydroxyacyl CoANADP oxidoreductase | H + Nicotinamide adenine dinucleotide phosphate reduced + 3 Oxooctanoyl CoA <=> Nicotinamide adenine dinucleotide phosphate + R Hydroxyoctanoyl CoA | cytoplasm | 1.1.1.36 | Pput_3800 | 18793442
Poly 3 hydroxyalkanoate polymerase | R Hydroxydecanoyl CoA + Medium chain length Polyhydroxyalkanoate growing => Coenzyme_A + C100 Medium chain length Polyhydroxyalkanoate | cytoplasm | - | Pput_4877 or Pput_4877 | 18793442
Poly 3 hydroxyalkanoate depolymerase | Coenzyme_A + C100 Medium chain length Polyhydroxyalkanoate => R Hydroxydecanoyl CoA + Medium chain length Polyhydroxyalkanoate growing | cytoplasm | - | Pput_4878 | 18793442
Poly 3 hydroxyalkanoate polymerase | R 3 Hydroxydodecanoyl CoA + Medium chain length Polyhydroxyalkanoate growing => Coenzyme_A + C120 Medium chain length Polyhydroxyalkanoate | cytoplasm | - | Pput_4877 or Pput_4877 | 18793442
Poly 3 hydroxyalkanoate depolymerase | Coenzyme_A + C120 Medium chain length Polyhydroxyalkanoate => R 3 Hydroxydodecanoyl CoA + Medium chain length Polyhydroxyalkanoate growing | cytoplasm | - | Pput_4878 | 18793442
R Hydroxyacyl CoANADP oxidoreductase | H + Nicotinamide adenine dinucleotide phosphate reduced + 3 Oxododecanoyl CoA <=> Nicotinamide adenine dinucleotide phosphate + R 3 Hydroxydodecanoyl CoA | cytoplasm | - | Pput_3800 | 18793442
Poly 3 hydroxyalkanoate polymerase | R Hydroxydodecanoyl 5 en CoA + Medium chain length Polyhydroxyalkanoate growing => Coenzyme_A + C121 Medium chain length Polyhydroxyalkanoate | cytoplasm | - | Pput_4877 or Pput_4877 | 18793442
Poly 3 hydroxyalkanoate depolymerase | Coenzyme_A + C121 Medium chain length Polyhydroxyalkanoate => R Hydroxydodecanoyl 5 en CoA + Medium chain length Polyhydroxyalkanoate growing | cytoplasm | - | Pput_4878 | 18793442
Poly 3 hydroxyalkanoate polymerase | R 3 hydroxytetradecanoyl coa + Medium chain length Polyhydroxyalkanoate growing => Coenzyme_A + C140 Medium chain length Polyhydroxyalkanoate | cytoplasm | - | Pput_4877 or Pput_4877 | 18793442
Poly 3 hydroxyalkanoate depolymerase | Coenzyme_A + C140 Medium chain length Polyhydroxyalkanoate => R 3 hydroxytetradecanoyl coa + Medium chain length Polyhydroxyalkanoate growing | cytoplasm | - | Pput_4878 | 18793442
3R 3 Hydroxyacyl CoANADP oxidoreductase | H + Nicotinamide adenine dinucleotide phosphate reduced + 3 Oxotetradecanoyl CoA <=> Nicotinamide adenine dinucleotide phosphate + R 3 hydroxytetradecanoyl coa | cytoplasm | 1.1.1.36 | Pput_3800 | 18793442
Poly 3 hydroxyalkanoate polymerase | R 3 hydroxy cis myristol 7 eoyl CoA + Medium chain length Polyhydroxyalkanoate growing => Coenzyme_A + C141 Medium chain length Polyhydroxyalkanoate | cytoplasm | - | Pput_4877 or Pput_4877 | 18793442
Poly 3 hydroxyalkanoate depolymerase | Coenzyme_A + C141 Medium chain length Polyhydroxyalkanoate => R 3 hydroxy cis myristol 7 eoyl CoA + Medium chain length Polyhydroxyalkanoate growing | cytoplasm | - | Pput_4878 | 18793442
Poly 3 hydroxyalkanoate polymerase | R Hydroxyhexanoyl CoA + Medium chain length Polyhydroxyalkanoate growing => Coenzyme_A + C60 Medium chain length Polyhydroxyalkanoate | cytoplasm | - | Pput_4877 or Pput_4877 | 18793442
Poly 3 hydroxyalkanoate depolymerase | Coenzyme_A + C60 Medium chain length Polyhydroxyalkanoate => R Hydroxyhexanoyl CoA + Medium chain length Polyhydroxyalkanoate growing | cytoplasm | - | Pput_4878 | 18793442
3R 3 Hydroxyacyl CoANADP oxidoreductase | H + Nicotinamide adenine dinucleotide phosphate reduced + 3 Oxohexanoyl CoA <=> Nicotinamide adenine dinucleotide phosphate + R Hydroxyhexanoyl CoA | cytoplasm | 1.1.1.36 | Pput_3800 | 18793442
PHA plus | C100 Medium chain length Polyhydroxyalkanoate + C120 Medium chain length Polyhydroxyalkanoate + C60 Medium chain length Polyhydroxyalkanoate + C80 Medium chain length Polyhydroxyalkanoate <=> Medium chain length Polyhydroxyalkanoate Total | cytoplasm | - | - | -

Genes: Pput_4315, Pput_4878, Pput_4877, Pput_3800